Membrane Metabolism in Bacillus pseudofirmus OF4
Subsystem of EMBL GEMs Bacillus pseudofirmus OF4, a genome-scale metabolic model of Bacillus pseudofirmus OF4. It holds 9 reactions and 1 gene.
The model file names no subsystems; reactions are grouped by the subsystem or pathway that their identifiers have in BiGG, VMH, KEGG or MetaCyc, so a group may be only a fragment of its pathway.

1. FASm220
   3 H+ + (S)-Methylmalonyl-CoA + 2 NADPH + Arachidic acid => CO2 + CoA + H2O + 2 NADP+ + Methyl behenic acid  (cytosol)
   Genes: WP_012959144.1

2. FASm240
   3 H+ + (S)-Methylmalonyl-CoA + 2 NADPH + Methyl behenic acid => CO2 + CoA + H2O + 2 NADP+ + Dimethyl lignoceric acid  (cytosol)
   Genes: WP_012959144.1

3. FASm260
   3 H+ + (S)-Methylmalonyl-CoA + 2 NADPH + Dimethyl lignoceric acid => CO2 + CoA + H2O + 2 NADP+ + Tri-methyl hexacosanoate  (cytosol)
   Genes: WP_012959144.1

4. FASm280
   3 H+ + (S)-Methylmalonyl-CoA + 2 NADPH + Tri-methyl hexacosanoate => CO2 + CoA + H2O + 2 NADP+ + Tetra-methyl octacosanoate  (cytosol)
   Genes: WP_012959144.1

5. PDIMAS
   2 H+ + 2 Tetra-methyl octacosanoate + Phthiocerol A => 2 H2O + Phthiocerol dimycocerosate A (Mtb)  (cytosol)

6. PREPTHS
   14 H+ + 2 Malonyl-CoA + 2 (S)-Methylmalonyl-CoA + 10 NADPH + Eicosanoyl-ACP (n-C20:0) => 2 CO2 + 4 CoA + 5 H2O + 10 NADP+ + Phthiocerol precursor bound ACP  (cytosol)

7. PREPHACPH
   H2O + Phthiocerol precursor bound ACP => Acyl carrier protein + H+ + Phthiocerol precursor  (cytosol)

8. PHTHDLS
   H+ + Phthiocerol precursor => CO2 + Phthiodolone  (cytosol)

9. PHTHS
   S-Adenosyl-L-methionine + NADPH + Phthiodolone => S-Adenosyl-L-homocysteine + NADP+ + Phthiocerol A  (cytosol)